One subsystem of Gut microbiome atlas model msp_0019, a genome-scale metabolic model of Bacteroides faecis (metagenomic species pangenome msp_0019): 16 reactions.
The model file names no subsystems; reactions are grouped by the subsystem or pathway that their identifiers have in BiGG, VMH, KEGG or MetaCyc, so a group may be only a fragment of its pathway.

reaction | equation | compartment | EC | gene rule | PMID
NAD+ phosphohydrolase | H2O + NAD → AMP + Nicotinamide ribonucleotide | cytosol | 3.6.1.22, 3.6.1.9 | - | -
ATP:nicotinamide-nucleotide adenylyltransferase | ATP + Nicotinamide ribonucleotide ⇌ NAD + PPi | cytosol | 2.7.7.1, 2.7.7.18 | - | -
Nicotinamide-D-ribonucleotide amidohydrolase | H2O + Nicotinamide ribonucleotide → NH3 + Nicotinate ribonucleotide | cytosol | 3.5.1.42 | - | -
Nicotinate D-ribonucleotide:pyrophosphate phosphoribosyltransferase | PPi + Nicotinate ribonucleotide ⇌ H+ + PRPP + Niacin | cytosol | 2.4.2.11 | - | -
Nicotinate-nucleotide:pyrophosphate phosphoribosyltransferase | CO2 + PPi + Nicotinate ribonucleotide ⇌ 2 H+ + PRPP + Quinolinate | cytosol | 2.4.2.19 | - | -
Nicotinate D-ribonucleoside:orthophosphate ribosyltransferase | Phosphate + Nicotinate D-ribonucleoside ⇌ Niacin + Ribose 1-phosphate | cytosol | 2.4.2.1 | - | -
N-Ribosylnicotinamide:orthophosphate ribosyltransferase | Phosphate + N-Ribosylnicotinamide ⇌ Nicotinamide + Ribose 1-phosphate | cytosol | 2.4.2.1 | - | -
ATP:nicotinamide-nucleotide adenylyltransferase | ATP + Nicotinate ribonucleotide ⇌ PPi + Deamido-NAD | cytosol | 2.7.7.1, 2.7.7.18 | - | -
Deamido-NAD+:L-glutamine amido-ligase (AMP-forming) | H2O + ATP + L-Glutamine + Deamido-NAD → NAD + PPi + AMP + L-Glutamate | cytosol | 6.3.5.1 | - | -
Deamino-NAD+ nucleotidohydrolase | H2O + Deamido-NAD → AMP + Nicotinate ribonucleotide | cytosol | 3.6.1.9, 3.6.1.22 | - | -
Nicotinate D-ribonucleotide phosphohydrolase | H2O + Nicotinate ribonucleotide → Phosphate + H+ + Nicotinate D-ribonucleoside | cytosol | 3.1.3.5 | - | -
Nicotinamide ribonucleotide phosphohydrolase | H2O + Nicotinamide ribonucleotide → Phosphate + H+ + N-Ribosylnicotinamide | cytosol | 3.1.3.5 | - | -
ATP:NAD+ 2'-phosphotransferase | ATP + NAD → NADP + ADP | cytosol | 2.7.1.23 | - | -
L-aspartate oxidase | O2 + L-Aspartate → H2O2 + H+ + Iminoaspartate | cytosol | 1.4.3.16 | - | -
quinolinate synthase | Glycerone-phosphate + Iminoaspartate → 2 H2O + Phosphate + H+ + Quinolinate | cytosol | 2.5.1.72 | - | -
Pyrazinamidase | H2O + Maleamate → NH3 + Maleate | cytosol | 3.5.1.- | - | -

Subsystem: Nicotinate and nicotinamide metabolism